One subsystem of AGORA2 Lactococcus lactis subsp cremoris SK11, a genome-scale metabolic model of Lactococcus lactis subsp cremoris SK11, version 2.01: 11 reactions and 12 genes.
Reactions are grouped by the subsystem they have in other AGORA2 strains.

1. adenylsuccinate lyase, EC 4.3.2.2
   N6-(1,2-Dicarboxyethyl)-AMP ⇌ AMP + Fumarate  (cytoplasm)
   Genes: LACR_RS08720

2. adenylosuccinate lyase, EC 4.3.2.2
   (S)-2-[5-Amino-1-(5-phospho-D-ribosyl)imidazole-4-carboxamido]succinate ⇌ 5-Amino-1-(5-Phospho-D-ribosyl)imidazole-4-carboxamide + Fumarate  (cytoplasm)
   Genes: LACR_RS08720

3. Phosphoribosylaminoimidazolecarboxamide Formyltransferase, EC 2.1.2.3
   10-Formyltetrahydrofolate + 5-Amino-1-(5-Phospho-D-ribosyl)imidazole-4-carboxamide ⇌ 5-Formamido-1-(5-phospho-D-ribosyl)imidazole-4-carboxamide + 5,6,7,8-Tetrahydrofolate  (cytoplasm)
   Genes: LACR_RS07725 and LACR_RS07725

4. IMP Cyclohydrolase, EC 2.1.2.3, 3.5.4.10
   H2O + IMP ⇌ 5-Formamido-1-(5-phospho-D-ribosyl)imidazole-4-carboxamide  (cytoplasm)
   Genes: LACR_RS07725 and LACR_RS07725

5. Glutamine Phosphoribosyldiphosphate Amidotransferase, EC 2.4.2.14
   L-glutamine + H2O + 5-Phospho-alpha-D-ribose 1-diphosphate → L-glutamate + Diphosphate + 5-Phospho-beta-D-ribosylamine  (cytoplasm)
   Genes: LACR_RS07785

6. phosphoribosylglycinamide synthetase, EC 6.3.4.13
   ATP + Glycine + 5-Phospho-beta-D-ribosylamine → ADP + N1-(5-Phospho-D-ribosyl)glycinamide + H+ + phosphate  (cytoplasm)
   Genes: LACR_RS07705

7. phosphoribosylglycinamide formyltransferase, irreversible, EC 2.1.2.2
   10-Formyltetrahydrofolate + N1-(5-Phospho-D-ribosyl)glycinamide → N2-Formyl-N1-(5-phospho-D-ribosyl)glycinamide + H+ + 5,6,7,8-Tetrahydrofolate  (cytoplasm)
   Genes: LACR_RS07750

8. Phosphoribosylformylglycinamidine Synthase, EC 6.3.5.3
   ATP + N2-Formyl-N1-(5-phospho-D-ribosyl)glycinamide + L-glutamine + H2O → ADP + 2-(Formamido)-N1-(5-phospho-D-ribosyl)acetamidine + L-glutamate + H+ + phosphate  (cytoplasm)
   Genes: LACR_RS07790 and LACR_RS07800 and LACR_RS07795

9. phosphoribosylaminoimidazole synthase, EC 6.3.3.1
   ATP + 2-(Formamido)-N1-(5-phospho-D-ribosyl)acetamidine → ADP + 5-amino-1-(5-phospho-D-ribosyl)imidazole + 2 H+ + phosphate  (cytoplasm)
   Genes: LACR_RS07755

10. Phosphoribosylaminoimidazole carboxylase, EC 4.1.1.21
   5-amino-1-(5-phospho-D-ribosyl)imidazole + ATP + Bicarbonate → 5-amino-1-(5-phospho-D-ribosyl)imidazole-4-carboxylate + ADP + H+ + phosphate  (cytoplasm)
   Genes: LACR_RS07695 and LACR_RS07690

11. phosphoribosylaminoimidazolesuccinocarboxamide synthase, EC 6.3.2.6
   5-amino-1-(5-phospho-D-ribosyl)imidazole-4-carboxylate + L-aspartate + ATP → (S)-2-[5-Amino-1-(5-phospho-D-ribosyl)imidazole-4-carboxamido]succinate + ADP + H+ + phosphate  (cytoplasm)
   Genes: LACR_RS07805

Genes: LACR_RS08720, LACR_RS07725, LACR_RS07695, LACR_RS07690, LACR_RS07750, LACR_RS07785, LACR_RS07705, LACR_RS07755, LACR_RS07805, LACR_RS07790, LACR_RS07800, LACR_RS07795

Subsystem: Purine synthesis